One subsystem of Path2Models BMID000000142419, a genome-scale metabolic model of Desulfosporosinus meridiei (strain ATCC BAA-275 / DSM 13257 / NCIMB 13706 / S10): 4 reactions and 6 genes.
The model assigns no subsystems; reactions are grouped by the KEGG pathway of their KEGG reaction, so a group may be only a fragment of its pathway. Arrows are two-way because the pipeline did not curate directions.

reaction | equation | compartment | EC | gene rule | PMID
alpha-D-Glucose 6-phosphate ketol-isomerase | beta-D-fructofuranose 6-phosphate(2-) <-> alpha-D-glucose 6-phosphate(2-) | intracellular | 5.3.1.9 | Desmer_2621 | -
alpha-D-Glucose 1-phosphate 1,6-phosphomutase | alpha-D-glucose 6-phosphate(2-) <-> alpha-D-glucose 1-phosphate(2-) | intracellular | 5.4.2.10, 5.4.2.2, 5.4.2.5, 5.4.2.6, 5.4.2.8 | Desmer_2553 | -
UTP:alpha-D-glucose-1-phosphate uridylyltransferase | H(+) + diphosphate(3-) + UDP-D-glucose(2-) <-> H(+) + UTP (3-) + alpha-D-glucose 1-phosphate(2-) | intracellular | 2.7.7.9 | Desmer_4344 | -
1,4-(1,3;1,4)-beta-D-Glucan 4-glucanohydrolase | H2O + Cellulose <-> cellobiose + Cellulose | intracellular | 3.2.1.4, 3.2.1.91 | Desmer_3588 or Desmer_3589 or Desmer_3590 | -

Subsystem: Starch and sucrose metabolism